One subsystem of 742766.3 (emmamglass/ProbioticsAndWomensHealth), a genome-scale metabolic model of Dysgonomonas gadei ATCC BAA-286: 9 reactions and 18 genes.
The model file names no subsystems; reactions are grouped by the subsystem or pathway that their identifiers have in BiGG, VMH, KEGG or MetaCyc, so a group may be only a fragment of its pathway.
The model names genes by KEGG entries, such as ppsc:EHS13_18535. These are probably homologs, not this organism's own genes.

1. Phosphatidylglycerol:Membrane-Derived-Oligosaccharide-D-Glucose Glycerophosphotransferase, EC 2.7.8.20
   Phosphatidylglycerol + Diglucosyl-diacylglycerol ⇌ Glycerophosphoglycoglycerolipid + 1,2-Diacyl-sn-glycerol  (cytosol)
   Genes: ppsc:EHS13_18535 or btm:MC28_0654 or bpum:BW16_11995

2. UDPglucose:1,2-diacylglycerol 3-D-glucosyltransferase, EC 2.4.1.157, 2.4.1.336
   UDP-glucose + 1,2-Diacyl-sn-glycerol ⇌ Glcbeta1->3acyl2Gro + UDP  (cytosol)
   Genes: taci:TDSAC_0171 or mpz:Marpi_0366

3. Diacylglycerol Acylhydrolase, EC 3.1.1.3, 3.1.1.79
   H2O + 1,2-Diacyl-sn-glycerol ⇌ Carboxylic acid + H+ + Glyceride  (cytosol)
   Genes: cbe:Cbei_2714

4. Monoacylglycerol Acylhydrolase, EC 3.1.1.23, 3.1.1.79
   Glyceride + H2O ⇌ Carboxylic acid + Glycerol + H+  (cytosol)
   Genes: thac:CSC3H3_19060 or tag:Tagg_0519 or cmp:Cha6605_1617

5. ATP:glycerol 3-phosphotransferase, EC 2.7.1.30
   ATP + Glycerol ⇌ ADP + H+ + Glycerol-3-phosphate  (cytosol)
   Genes: aok:A3BBH6_28130

6. Acyl-Coa:1,2-Diacyl-Sn-Glycerol O-Acyltransferase, EC 2.3.1.20
   CoA + Triglyceride ⇌ Acyl-CoA + 1,2-Diacyl-sn-glycerol  (cytosol)
   Genes: psuu:Psuf_090640

7. ATP:1,2-diacylglycerol 3-phosphotransferase, EC 2.7.1.107
   ATP + 1,2-Diacyl-sn-glycerol ⇌ ADP + H+ + 1,2-diacyl-sn-glycerol 3-phosphate  (cytosol)
   Genes: dys:G7050_12430

8. Digalactosyl-diacylglycerol galactohydrolase, EC 3.2.1.22
   2,3-Di-O-acyl-1-O-(6-O-alpha-D-galactosyl-beta-D-galactosyl)-D- glycerol + H2O ⇌ MGDG + alpha-D-Galactose  (cytosol)
   Genes: dori:FH5T_07695 or bxy:BXY_26080 or orh:Ornrh_1411 or bvu:BVU_0746 or bxy:BXY_26070 or scn:Solca_1514

9. Triacylglycerol acylhydrolase, EC 3.1.1.3
   Triglyceride + H2O ⇌ 1,2-Diacyl-sn-glycerol + H+ + Fatty acid  (cytosol)
   Genes: cbe:Cbei_2714

Subsystem: Glycerolipid metabolism